Lactobacillus crispatus 125-2-CHN (Tjmoutinho/Lactobacillus): Galactose metabolism
Organism: Lactobacillus crispatus
9 reactions and 11 genes.
The model file names no subsystems; reactions are grouped by the subsystem or pathway that their identifiers have in BiGG, VMH, KEGG or MetaCyc, so a group may be only a fragment of its pathway.

reaction | equation | compartment | EC | gene rule | PMID
UTP:D-Tagatose 6-phosphate 1-phosphotransferase | UTP + D-Tagatose 6-phosphate <-> UDP + H+ + D-Tagatose 1,6-biphosphate | cytosol | 2.7.1.11 | 575595_._3_._peg_._1508 or 575595_._3_._peg_._1509 | -
CTP:D-Tagatose 6-phosphate 1-phosphotransferase | CTP + D-Tagatose 6-phosphate <-> H+ + CDP + D-Tagatose 1,6-biphosphate | cytosol | 2.7.1.11 | 575595_._3_._peg_._1508 or 575595_._3_._peg_._1509 | -
ATP:D-tagatose-6-phosphate 1-phosphotransferase | ATP + D-Tagatose 6-phosphate <-> ADP + H+ + D-Tagatose 1,6-biphosphate | cytosol | 2.7.1.11, 2.7.1.144, 2.7.1.56 | 575595_._3_._peg_._1244 or 575595_._3_._peg_._188 or (575595_._3_._peg_._1508 or 575595_._3_._peg_._1509) or 575595_._3_._peg_._690 | -
ITP:D-Tagatose 6-phosphate 1-phosphotransferase | ITP + D-Tagatose 6-phosphate <-> H+ + IDP + D-Tagatose 1,6-biphosphate | cytosol | 2.7.1.11 | 575595_._3_._peg_._1508 or 575595_._3_._peg_._1509 | -
UDPglucose 4-epimerase | UDP-glucose <-> UDP-galactose | cytosol | 5.1.3.2 | 575595_._3_._peg_._696 | -
UDP-D-galactopyranose furanomutase | UDP-galactose <-> UDP-D-galacto-1,4-furanose | cytosol | 5.4.99.9 | 575595_._3_._peg_._1312 | -
UTP:alpha-D-galactose-1-phosphate uridylyltransferase | UTP + D-Galactose 1-phosphate <-> PPi + UDP-galactose | cytosol | 2.7.7.10 | 575595_._3_._peg_._1187 or 575595_._3_._peg_._689 | -
sucrose glucohydrolase | H2O + Sucrose -> D-Glucose + D-Fructose | cytosol | 3.2.1.10, 3.2.1.20, 3.2.1.48 | 575595_._3_._peg_._1157 or 575595_._3_._peg_._1341 | -
ATP:D-galactose 1-phosphotransferase | ATP + Galactose <-> ADP + H+ + D-Galactose 1-phosphate | cytosol | 2.7.1.6 | 575595_._3_._peg_._690 | -